Cell Envelope Biosynthesis in Streptococcus cristatus AS 1 3089
Subsystem of EMBL GEMs Streptococcus cristatus AS 1 3089, a genome-scale metabolic model of Streptococcus cristatus AS 1 3089. It holds 106 reactions and 30 genes.
The model file names no subsystems; reactions are grouped by the subsystem or pathway that their identifiers have in BiGG, VMH, KEGG or MetaCyc, so a group may be only a fragment of its pathway.

- Acetoacetyl-ACP + H+ + Nicotinamide adenine dinucleotide phosphate - reduced <=> (3R)-3-Hydroxyacyl-[acyl-carrier protein] + Nicotinamide adenine dinucleotide phosphate in the cytosol. 3-oxoacyl-[acyl-carrier-protein] reductase (n-C4:0) (EC 1.1.1.100), encoded by WP_015605766.1.
- (3R)-3-Hydroxyacyl-[acyl-carrier protein] => But-2-enoyl-[acyl-carrier protein] + H2O in the cytosol. 3-hydroxyacyl-[acyl-carrier-protein] dehydratase (n-C4:0) (EC 4.2.1.58), encoded by WP_008809611.1.
- But-2-enoyl-[acyl-carrier protein] + H+ + Nicotinamide adenine dinucleotide - reduced => Butyryl-ACP (n-C4:0ACP) + Nicotinamide adenine dinucleotide in the cytosol. Enoyl-[acyl-carrier-protein] reductase (NADH) (n-C4:0) (EC 2.3.1.-), encoded by WP_015605768.1.
- Butyryl-ACP (n-C4:0ACP) + H+ + Malonyl-[acyl-carrier protein] => 3-Oxohexanoyl-[acyl-carrier protein] + Acyl carrier protein + CO2 in the cytosol. 3-oxoacyl-[acyl-carrier-protein] synthase (n-C6:0) (EC 2.3.1.86), encoded by WP_015605765.1.
- 3-Oxohexanoyl-[acyl-carrier protein] + H+ + Nicotinamide adenine dinucleotide phosphate - reduced <=> (R)-3-Hydroxyhexanoyl-[acyl-carrier protein] + Nicotinamide adenine dinucleotide phosphate in the cytosol. 3-oxoacyl-[acyl-carrier-protein] reductase (n-C6:0) (EC 2.3.1.86), encoded by WP_015605766.1.
- (R)-3-Hydroxyhexanoyl-[acyl-carrier protein] => H2O + Trans-Hex-2-enoyl-[acyl-carrier protein] in the cytosol. 3-hydroxyacyl-[acyl-carrier-protein] dehydratase (n-C6:0) (EC 4.2.1.59), encoded by WP_008809611.1.
- H+ + Nicotinamide adenine dinucleotide - reduced + Trans-Hex-2-enoyl-[acyl-carrier protein] => Hexanoyl-ACP (n-C6:0ACP) + Nicotinamide adenine dinucleotide in the cytosol. Enoyl-[acyl-carrier-protein] reductase (NADH) (n-C6:0) (EC 2.3.1.-), encoded by WP_015605768.1.
- H+ + Hexanoyl-ACP (n-C6:0ACP) + Malonyl-[acyl-carrier protein] => 3-Oxooctanoyl-[acyl-carrier protein] + Acyl carrier protein + CO2 in the cytosol. 3-oxoacyl-[acyl-carrier-protein] synthase (n-C8:0) (EC 2.3.1.86), encoded by WP_015605765.1.
- 3-Oxooctanoyl-[acyl-carrier protein] + H+ + Nicotinamide adenine dinucleotide phosphate - reduced <=> (R)-3-Hydroxyoctanoyl-[acyl-carrier protein] + Nicotinamide adenine dinucleotide phosphate in the cytosol. 3-oxoacyl-[acyl-carrier-protein] reductase (n-C8:0) (EC 2.3.1.86), encoded by WP_015605766.1.
- (R)-3-Hydroxyoctanoyl-[acyl-carrier protein] => H2O + Trans-Oct-2-enoyl-[acyl-carrier protein] in the cytosol. 3-hydroxyacyl-[acyl-carrier-protein] dehydratase (n-C8:0) (EC 4.2.1.59), encoded by WP_008809611.1.
- H+ + Nicotinamide adenine dinucleotide - reduced + Trans-Oct-2-enoyl-[acyl-carrier protein] => Nicotinamide adenine dinucleotide + Octanoyl-ACP (n-C8:0ACP) in the cytosol. Enoyl-[acyl-carrier-protein] reductase (NADH) (n-C8:0) (EC 2.3.1.-), encoded by WP_015605768.1.
- H+ + Malonyl-[acyl-carrier protein] + Octanoyl-ACP (n-C8:0ACP) => 3-Oxodecanoyl-[acyl-carrier protein] + Acyl carrier protein + CO2 in the cytosol. 3-oxoacyl-[acyl-carrier-protein] synthase (n-C10:0) (EC 2.3.1.86), encoded by WP_015605765.1.
- 3-Oxodecanoyl-[acyl-carrier protein] + H+ + Nicotinamide adenine dinucleotide phosphate - reduced <=> (R)-3-Hydroxydecanoyl-[acyl-carrier protein] + Nicotinamide adenine dinucleotide phosphate in the cytosol. 3-oxoacyl-[acyl-carrier-protein] reductase (n-C10:0) (EC 2.3.1.86), encoded by WP_015605766.1.
- (R)-3-Hydroxydecanoyl-[acyl-carrier protein] => H2O + Trans-Dec-2-enoyl-[acyl-carrier protein] in the cytosol. 3-hydroxyacyl-[acyl-carrier-protein] dehydratase (n-C10:0) (EC 4.2.1.59), encoded by WP_008809611.1.
- H+ + Nicotinamide adenine dinucleotide - reduced + Trans-Dec-2-enoyl-[acyl-carrier protein] => Decanoyl-ACP (n-C10:0ACP) + Nicotinamide adenine dinucleotide in the cytosol. Enoyl-[acyl-carrier-protein] reductase (NADH) (n-C10:0) (EC 2.3.1.-), encoded by WP_015605768.1.
- Decanoyl-ACP (n-C10:0ACP) + H+ + Malonyl-[acyl-carrier protein] => 3-Oxododecanoyl-[acyl-carrier protein] + Acyl carrier protein + CO2 in the cytosol. 3-oxoacyl-[acyl-carrier-protein] synthase (n-C12:0) (EC 2.3.1.86), encoded by WP_015605765.1.
- 3-Oxododecanoyl-[acyl-carrier protein] + H+ + Nicotinamide adenine dinucleotide phosphate - reduced <=> (R)-3-Hydroxydodecanoyl-[acyl-carrier protein] + Nicotinamide adenine dinucleotide phosphate in the cytosol. 3-oxoacyl-[acyl-carrier-protein] reductase (n-C12:0) (EC 2.3.1.86), encoded by WP_015605766.1.
- (R)-3-Hydroxydodecanoyl-[acyl-carrier protein] => H2O + Trans-Dodec-2-enoyl-[acyl-carrier protein] in the cytosol. 3-hydroxyacyl-[acyl-carrier-protein] dehydratase (n-C12:0) (EC 4.2.1.59), encoded by WP_008809611.1.
- H+ + Nicotinamide adenine dinucleotide - reduced + Trans-Dodec-2-enoyl-[acyl-carrier protein] => Dodecanoyl-ACP (n-C12:0ACP) + Nicotinamide adenine dinucleotide in the cytosol. Enoyl-[acyl-carrier-protein] reductase (NADH) (n-C12:0) (EC 2.3.1.-), encoded by WP_015605768.1.
- Dodecanoyl-ACP (n-C12:0ACP) + H+ + Malonyl-[acyl-carrier protein] => 3-Oxotetradecanoyl-[acyl-carrier protein] + Acyl carrier protein + CO2 in the cytosol. 3-oxoacyl-[acyl-carrier-protein] synthase (n-C14:0) (EC 2.3.1.86), encoded by WP_015605765.1.
- 3-Oxotetradecanoyl-[acyl-carrier protein] + H+ + Nicotinamide adenine dinucleotide phosphate - reduced <=> (R)-3-Hydroxytetradecanoyl-[acyl-carrier protein] + Nicotinamide adenine dinucleotide phosphate in the cytosol. 3-oxoacyl-[acyl-carrier-protein] reductase (n-C14:0) (EC 2.3.1.86), encoded by WP_015605766.1.
- (R)-3-Hydroxytetradecanoyl-[acyl-carrier protein] => H2O + Trans-Tetradec-2-enoyl-[acyl-carrier protein] in the cytosol. 3-hydroxyacyl-[acyl-carrier-protein] dehydratase (n-C14:0) (EC 4.2.1.59), encoded by WP_008809611.1.
- H+ + Nicotinamide adenine dinucleotide - reduced + Trans-Tetradec-2-enoyl-[acyl-carrier protein] => Myristoyl-ACP (n-C14:0ACP) + Nicotinamide adenine dinucleotide in the cytosol. Enoyl-[acyl-carrier-protein] reductase (NADH) (n-C14:0) (EC 2.3.1.-), encoded by WP_015605768.1.
- H+ + Malonyl-[acyl-carrier protein] + Myristoyl-ACP (n-C14:0ACP) => 3-Oxohexadecanoyl-[acyl-carrier protein] + Acyl carrier protein + CO2 in the cytosol. 3-oxoacyl-[acyl-carrier-protein] synthase (n-C16:0) (EC 2.3.1.86), encoded by WP_015605765.1.
- 3-Oxohexadecanoyl-[acyl-carrier protein] + H+ + Nicotinamide adenine dinucleotide phosphate - reduced <=> R-3-hydroxypalmitoyl-[acyl-carrier protein] + Nicotinamide adenine dinucleotide phosphate in the cytosol. 3-oxoacyl-[acyl-carrier-protein] reductase (n-C16:0) (EC 2.3.1.86), encoded by WP_015605766.1.
- R-3-hydroxypalmitoyl-[acyl-carrier protein] => H2O + Trans-Hexadec-2-enoyl-[acyl-carrier protein] in the cytosol. 3-hydroxyacyl-[acyl-carrier-protein] dehydratase (n-C16:0) (EC 4.2.1.59), encoded by WP_008809611.1.
- H+ + Nicotinamide adenine dinucleotide - reduced + Trans-Hexadec-2-enoyl-[acyl-carrier protein] => Nicotinamide adenine dinucleotide + Palmitoyl-ACP (n-C16:0ACP) in the cytosol. Enoyl-[acyl-carrier-protein] reductase (NADH) (n-C16:0) (EC 1.3.1.9), encoded by WP_015605768.1.
- H+ + Malonyl-[acyl-carrier protein] + Palmitoyl-ACP (n-C16:0ACP) => 3-Oxooctadecanoyl-[acyl-carrier protein] + Acyl carrier protein + CO2 in the cytosol. 3-oxoacyl-[acyl-carrier-protein] synthase (n-C18:0) (EC 2.3.1.41), encoded by WP_015605765.1.
- 3-Oxooctadecanoyl-[acyl-carrier protein] + H+ + Nicotinamide adenine dinucleotide phosphate - reduced <=> (R)-3-Hydroxyoctadecanoyl-[acyl-carrier protein] + Nicotinamide adenine dinucleotide phosphate in the cytosol. 3-oxoacyl-[acyl-carrier-protein] reductase (n-C18:0) (EC 1.1.1.100), encoded by WP_015605766.1.
- (R)-3-Hydroxyoctadecanoyl-[acyl-carrier protein] => H2O + Trans-octadec-2-enoyl-[acyl-carrier protein] in the cytosol. 3-hydroxyacyl-[acyl-carrier-protein] dehydratase (n-C18:0) (EC 4.2.1.61), encoded by WP_008809611.1.
- H+ + Nicotinamide adenine dinucleotide - reduced + Trans-octadec-2-enoyl-[acyl-carrier protein] => Nicotinamide adenine dinucleotide + Octadecanoyl-ACP (n-C18:0ACP) in the cytosol. Enoyl-[acyl-carrier-protein] reductase (NADH) (n-C18:0) (EC 1.3.1.9), encoded by WP_015605768.1.
- Acyl carrier protein + ATP + Tetradecanoate (n-C14:0) => AMP + Myristoyl-ACP (n-C14:0ACP) + Diphosphate in the cytosol. Acyl-[acyl-carrier-protein] synthetase (n-C14:0) (EC 6.2.1.20), no gene assigned.
- Acyl carrier protein + ATP + Hexadecanoate (n-C16:0) => AMP + Palmitoyl-ACP (n-C16:0ACP) + Diphosphate in the cytosol. Acyl-[acyl-carrier-protein] synthetase  (n-C16:0) (EC 6.2.1.20), no gene assigned.
- Acyl carrier protein + ATP + Hexadecenoate (n-C16:1) => AMP + Cis-hexadec-9-enoyl-[acyl-carrier protein] (n-C16:1) + Diphosphate in the cytosol. Acyl-[acyl-carrier-protein] synthetase  (n-C16:1), no gene assigned.
- H+ + Cis-hexadec-9-enoyl-[acyl-carrier protein] (n-C16:1) + Malonyl-[acyl-carrier protein] => 3-oxo-cis-vacc-11-enoyl-[acyl-carrier protein] + Acyl carrier protein + CO2 in the cytosol. 3-oxoacyl-[acyl-carrier-protein] synthase (n-C18:1) (EC 2.3.1.179), encoded by WP_015605765.1.
- 3-oxo-cis-vacc-11-enoyl-[acyl-carrier protein] + H+ + Nicotinamide adenine dinucleotide phosphate - reduced => (R)-3-hydroxy-cis-vacc-11-enoyl-[acyl-carrier protein] + Nicotinamide adenine dinucleotide phosphate in the cytosol. 3-oxoacyl-[acyl-carrier-protein] reductase (n-C18:1) (EC 1.1.1.100), encoded by WP_015605766.1.
- (R)-3-hydroxy-cis-vacc-11-enoyl-[acyl-carrier protein] => H2O + Trans-3-cis-11-vacceoyl-[acyl-carrier protein] in the cytosol. 3-hydroxyacyl-[acyl-carrier-protein] dehydratase (n-C18:1) (EC 4.2.1.61), encoded by WP_008809611.1.
- H+ + Nicotinamide adenine dinucleotide - reduced + Trans-3-cis-11-vacceoyl-[acyl-carrier protein] => Nicotinamide adenine dinucleotide + Cis-octadec-11-enoyl-[acyl-carrier protein] (n-C18:1) in the cytosol. Enoyl-[acyl-carrier-protein] reductase (NADH) (n-C18:1) (EC 1.3.1.9), encoded by WP_015605768.1.
- Acyl carrier protein + ATP + Octadecenoate (n-C18:1) => AMP + Cis-octadec-11-enoyl-[acyl-carrier protein] (n-C18:1) + Diphosphate in the cytosol. Acyl-[acyl-carrier-protein] synthetase  (n-C18:1), no gene assigned.
- Acyl carrier protein + ATP + Octadecanoate (n-C18:0) => AMP + Octadecanoyl-ACP (n-C18:0ACP) + Diphosphate in the cytosol. Acyl-[acyl-carrier-protein] synthetase  (n-C18:0) (EC 6.2.1.20), no gene assigned.
- Acyl carrier protein + ATP + Dodecanoate (n-C12:0) => AMP + Dodecanoyl-ACP (n-C12:0ACP) + Diphosphate in the cytosol. Acyl-[acyl-carrier-protein] synthetase  (n-C12:0) (EC 6.2.1.), no gene assigned.
- Trans-Dec-2-enoyl-[acyl-carrier protein] <=> Cis-dec-3-enoyl-[acyl-carrier protein] (n-C10:1) in the cytosol. Trans-2-decenoyl-ACP isomerase, no gene assigned.
- Cis-dec-3-enoyl-[acyl-carrier protein] (n-C10:1) + H+ + Malonyl-[acyl-carrier protein] => 3-oxo-cis-dodec-5-enoyl-[acyl-carrier protein] + Acyl carrier protein + CO2 in the cytosol. 3-oxoacyl-[acyl-carrier-protein] synthase (n-C12:1) (EC 2.3.1.41), encoded by WP_015605765.1.
- 3-oxo-cis-dodec-5-enoyl-[acyl-carrier protein] + H+ + Nicotinamide adenine dinucleotide phosphate - reduced => (R)-3-hydroxy-cis-dodec-5-enoyl-[acyl-carrier protein] + Nicotinamide adenine dinucleotide phosphate in the cytosol. 3-oxoacyl-[acyl-carrier-protein] reductase (n-C12:1) (EC 1.1.1.100), encoded by WP_015605766.1.
- (R)-3-hydroxy-cis-dodec-5-enoyl-[acyl-carrier protein] => H2O + Trans-3-cis-5-dodecenoyl-[acyl-carrier protein] in the cytosol. 3-hydroxyacyl-[acyl-carrier-protein] dehydratase (n-C12:1) (EC 4.2.1.61), encoded by WP_008809611.1.
- H+ + Nicotinamide adenine dinucleotide - reduced + Trans-3-cis-5-dodecenoyl-[acyl-carrier protein] => Cis-dodec-5-enoyl-[acyl-carrier protein] (n-C12:1) + Nicotinamide adenine dinucleotide in the cytosol. Enoyl-[acyl-carrier-protein] reductase (NADH) (n-C12:1) (EC 1.3.1.9), encoded by WP_015605768.1.
- Cis-dodec-5-enoyl-[acyl-carrier protein] (n-C12:1) + H+ + Malonyl-[acyl-carrier protein] => 3-oxo-cis-myristol-7-eoyl-[acyl-carrier protein] + Acyl carrier protein + CO2 in the cytosol. 3-oxoacyl-[acyl-carrier-protein] synthase (n-C14:1) (EC 2.3.1.41), encoded by WP_015605765.1.
- 3-oxo-cis-myristol-7-eoyl-[acyl-carrier protein] + H+ + Nicotinamide adenine dinucleotide phosphate - reduced => (R)-3-hydroxy-cis-myristol-7-eoyl-[acyl-carrier protein] + Nicotinamide adenine dinucleotide phosphate in the cytosol. 3-oxoacyl-[acyl-carrier-protein] reductase (n-C14:1) (EC 1.1.1.100), encoded by WP_015605766.1.
- (R)-3-hydroxy-cis-myristol-7-eoyl-[acyl-carrier protein] => H2O + Trans-3-cis-7-myristoleoyl-[acyl-carrier protein] in the cytosol. 3-hydroxyacyl-[acyl-carrier-protein] dehydratase (n-C14:1) (EC 4.2.1.61), encoded by WP_008809611.1.
- H+ + Nicotinamide adenine dinucleotide - reduced + Trans-3-cis-7-myristoleoyl-[acyl-carrier protein] => Nicotinamide adenine dinucleotide + Cis-tetradec-7-enoyl-[acyl-carrier protein] (n-C14:1) in the cytosol. Enoyl-[acyl-carrier-protein] reductase (NADH) (n-C14:1) (EC 1.3.1.9), encoded by WP_015605768.1.
- H+ + Malonyl-[acyl-carrier protein] + Cis-tetradec-7-enoyl-[acyl-carrier protein] (n-C14:1) => 3-oxo-cis-palm-9-eoyl-[acyl-carrier protein] + Acyl carrier protein + CO2 in the cytosol. 3-oxoacyl-[acyl-carrier-protein] synthase (n-C16:1) (EC 2.3.1.41), encoded by WP_015605765.1.
- 3-oxo-cis-palm-9-eoyl-[acyl-carrier protein] + H+ + Nicotinamide adenine dinucleotide phosphate - reduced => (R)-3-hydroxy-cis-palm-9-eoyl-[acyl-carrier protein] + Nicotinamide adenine dinucleotide phosphate in the cytosol. 3-oxoacyl-[acyl-carrier-protein] reductase (n-C16:1) (EC 1.1.1.100), encoded by WP_015605766.1.
- (R)-3-hydroxy-cis-palm-9-eoyl-[acyl-carrier protein] => H2O + Trans-3-cis-9-palmitoleoyl-[acyl-carrier protein] in the cytosol. 3-hydroxyacyl-[acyl-carrier-protein] dehydratase (n-C16:1) (EC 4.2.1.61), encoded by WP_008809611.1.
- H+ + Nicotinamide adenine dinucleotide - reduced + Trans-3-cis-9-palmitoleoyl-[acyl-carrier protein] => Cis-hexadec-9-enoyl-[acyl-carrier protein] (n-C16:1) + Nicotinamide adenine dinucleotide in the cytosol. Enoyl-[acyl-carrier-protein] reductase (NADH) (n-C16:1) (EC 1.3.1.9), encoded by WP_015605768.1.
- H2O + Octanoyl-ACP (n-C8:0ACP) => Acyl carrier protein + H+ + Octanoate (n-C8:0) in the cytosol. Fatty-acyl-ACP hydrolase (EC 3.1.2.21), no gene assigned.
- 2 D-Alanine + ATP <=> ADP + D-Alanyl-D-alanine + H+ + Phosphate in the cytosol. D-alanine-D-alanine ligase (reversible) (EC 6.3.2.4), encoded by WP_015604540.1.
- D-Alanyl-D-alanine + ATP + UDP-N-acetylmuramoyl-L-alanyl-D-gamma-glutamyl-meso-2,6-diaminopimelate => ADP + H+ + Phosphate + UDP-N-acetylmuramoyl-L-alanyl-D-glutamyl-meso-2,6-diaminopimeloyl-D-alanyl-D-alanine in the cytosol. UDP-N-acetylmuramoyl-L-alanyl-D-glutamyl-meso-2,6-diaminopimeloyl-D-alanyl-D-alanine synthetase (EC 6.3.2.10), encoded by WP_015604541.1.
- Undecaprenyl phosphate + UDP-N-acetylmuramoyl-L-alanyl-D-glutamyl-meso-2,6-diaminopimeloyl-D-alanyl-D-alanine => Undecaprenyl-diphospho-N-acetylmuramoyl-L-alanyl-D-glutamyl-meso-2,6-diaminopimeloyl-D-alanyl-D-alanine + UMP in the cytosol. Phospho-N-acetylmuramoyl-pentapeptide-transferase (meso-2,6-diaminopimelate) (EC 2.7.8.13), encoded by WP_015605312.1.
- UDP-N-acetyl-D-glucosamine + Undecaprenyl-diphospho-N-acetylmuramoyl-L-alanyl-D-glutamyl-meso-2,6-diaminopimeloyl-D-alanyl-D-alanine => H+ + Undecaprenyl-diphospho-N-acetylmuramoyl-(N-acetylglucosamine)-L-ala-D-glu-meso-2,6-diaminopimeloyl-D-ala-D-ala + UDP in the cytosol. UDP-N-acetylglucosamine-N-acetylmuramyl-(pentapeptide)pyrophosphoryl-undecaprenol N-acetylglucosamine transferase (EC 2.4.1.227), encoded by WP_015605504.1.
- Ethanolamine => Acetaldehyde + Ammonium in the cytosol. Ethanolamine ammonia-lyase (EC 4.3.1.7), no gene assigned.
- H2O + Tetradecanoyl-CoA (n-C14:0CoA) => Coenzyme A + H+ + Tetradecanoate (n-C14:0) in the cytosol. Fatty-acid-CoA thioesterase (tetradecanoate) (EC 3.1.2.2), no gene assigned.
- H2O + Stearoyl-CoA (n-C18:0CoA) => Coenzyme A + H+ + Octadecanoate (n-C18:0) in the cytosol. Fatty-acid-CoA thioesterase (octadecanoate) (EC 3.1.2.2), no gene assigned.
- H2O + Hexanoyl-CoA (n-C6:0CoA) => Coenzyme A + H+ + Hexanoate (n-C6:0) in the cytosol. Fatty-acid-CoA thioesterase (hexanoate), no gene assigned.
- ATP [cytosol] + Coenzyme A [cytosol] + Dodecanoate (n-C12:0) [periplasm] + H+ [periplasm] => AMP [cytosol] + Dodecanoyl-CoA (n-C12:0CoA) [cytosol] + H+ [cytosol] + Diphosphate [cytosol]. Fatty-acid-CoA ligase (dodecanoate transport via vectoral Co-A coupling), no gene assigned.
- ATP [cytosol] + Coenzyme A [cytosol] + H+ [periplasm] + Tetradecenoate (n-C14:1) [periplasm] => AMP [cytosol] + H+ [cytosol] + Diphosphate [cytosol] + Tetradecenoyl-CoA (n-C14:1CoA) [cytosol]. Fatty-acid-CoA ligase (tetradecenoate transport via vectoral Co-A coupling), no gene assigned.
- ATP [cytosol] + Coenzyme A [cytosol] + H+ [periplasm] + Hexadecenoate (n-C16:1) [periplasm] => AMP [cytosol] + H+ [cytosol] + Hexadecenoyl-CoA (n-C16:1CoA) [cytosol] + Diphosphate [cytosol]. Fatty-acid-CoA ligase (hexadecenoate transport via vectoral Co-A coupling), no gene assigned.
- H2O + Hexadecenoyl-CoA (n-C16:1CoA) => Coenzyme A + H+ + Hexadecenoate (n-C16:1) in the cytosol. Fatty-acid-CoA thioesterase (hexadecenoate), no gene assigned.
- ATP [cytosol] + Coenzyme A [cytosol] + H+ [periplasm] + Octadecenoate (n-C18:1) [periplasm] => AMP [cytosol] + H+ [cytosol] + Octadecenoyl-CoA (n-C18:1CoA) [cytosol] + Diphosphate [cytosol]. Fatty-acid-CoA ligase (octadecenoate transport via vectoral Co-A coupling), no gene assigned.
- Acetyl-CoA + D-Glucosamine 1-phosphate => N-Acetyl-D-glucosamine 1-phosphate + Coenzyme A + H+ in the cytosol. Glucosamine-1-phosphate N-acetyltransferase (EC 2.3.1.157), encoded by WP_015605304.1.
- N-Acetyl-D-glucosamine 1-phosphate + H+ + UTP => Diphosphate + UDP-N-acetyl-D-glucosamine in the cytosol. UDP-N-acetylglucosamine diphosphorylase (EC 2.7.7.23), encoded by WP_015605304.1.
- Phosphoenolpyruvate + UDP-N-acetyl-D-glucosamine => Phosphate + UDP-N-acetyl-3-O-(1-carboxyvinyl)-D-glucosamine in the cytosol. UDP-N-acetylglucosamine 1-carboxyvinyltransferase (EC 2.5.1.7), encoded by WP_015604492.1 or WP_015604692.1.
- H+ + Nicotinamide adenine dinucleotide phosphate - reduced + UDP-N-acetyl-3-O-(1-carboxyvinyl)-D-glucosamine => Nicotinamide adenine dinucleotide phosphate + UDP-N-acetylmuramate in the cytosol. UDP-N-acetylenolpyruvoylglucosamine reductase (EC 1.3.1.98), encoded by WP_015604791.1.
- L-Alanine + ATP + UDP-N-acetylmuramate => ADP + H+ + Phosphate + UDP-N-acetylmuramoyl-L-alanine in the cytosol. UDP-N-acetylmuramoyl-L-alanine synthetase (EC 6.3.2.8), encoded by WP_015605253.1.
- ATP + D-Glutamate + UDP-N-acetylmuramoyl-L-alanine => ADP + H+ + Phosphate + UDP-N-acetylmuramoyl-L-alanyl-D-glutamate in the cytosol. UDP-N-acetylmuramoyl-L-alanyl-D-glutamate synthetase (EC 6.3.2.9), encoded by WP_015605505.1.
- Meso-2,6-Diaminoheptanedioate + ATP + UDP-N-acetylmuramoyl-L-alanyl-D-glutamate => ADP + H+ + Phosphate + UDP-N-acetylmuramoyl-L-alanyl-D-gamma-glutamyl-meso-2,6-diaminopimelate in the cytosol. UDP-N-acetylmuramoyl-L-alanyl-D-glutamyl-meso-2,6-diaminopimelate synthetase (EC 6.3.2.13), encoded by WP_015605228.1 or WP_015605385.1.
- CTP + D-Glucose 1-phosphate + H+ <=> Diphosphate + CDP-glucose in the cytosol. Alpha-D-glucose cytidylyltransferase (EC 2.7.7.33), no gene assigned.
- CDP-glucose => H2O + CDP-4-dehydro-6-deoxy-D-glucose in the cytosol. CDP glucose 4 6 dehydratase (EC 4.2.1.45), no gene assigned.
- H+ + Nicotinamide adenine dinucleotide - reduced + CDP-4-dehydro-6-deoxy-D-glucose => H2O + Nicotinamide adenine dinucleotide + CDP-4-dehydro-3-6-dideoxy-D-glucose in the cytosol. CDP 4 dehydro 6 deoxyglucose reductase, no gene assigned.
- H+ + Nicotinamide adenine dinucleotide - reduced + CDP-4-dehydro-3-6-dideoxy-D-glucose => Nicotinamide adenine dinucleotide + CDP-abequose in the cytosol. CDP abequose synthase, no gene assigned.
- CDP-abequose + Undecaprenyl diphosphate galactose-rhamnose-mannose => CDP + H+ + Undecaprenyl diphosphate galactose-rhamnose-mannose-abequose in the cytosol. Abequosyl transferase, no gene assigned.
- Acetyl-CoA + Undecaprenyl diphosphate galactose-rhamnose-mannose-abequose => Coenzyme A + Undecaprenyl diphosphate galactose-rhamnose-mannose-abequose-acetyl in the cytosol. O-antigen Acetyl-Transferase, no gene assigned.
- DTTP + D-Glucose 1-phosphate + H+ => DTDPglucose + Diphosphate in the cytosol. Glucose-1-phosphate thymidylyltransferase (EC 2.7.7.24), encoded by WP_015604480.1 or WP_015605115.1.
- DTDPglucose => DTDP-4-dehydro-6-deoxy-D-glucose + H2O in the cytosol. DTDPglucose 4,6-dehydratase (EC 4.2.1.46), encoded by WP_015604481.1 or WP_015605113.1.
- DTDP-4-dehydro-6-deoxy-D-glucose => DTDP-4-dehydro-6-deoxy-L-mannose in the cytosol. DTDP-4-dehydrorhamnose 3,5-epimerase (EC 5.1.3.13), encoded by WP_015605114.1.
- DTDP-4-dehydro-6-deoxy-L-mannose + H+ + Nicotinamide adenine dinucleotide phosphate - reduced => DTDP-L-rhamnose + Nicotinamide adenine dinucleotide phosphate in the cytosol. DTDP-4-dehydrorhamnose reductase (EC 1.1.1.133), encoded by WP_015604469.1.
- DTDP-L-rhamnose + Undecaprenyl diphosphate galactose => DTDP + H+ + Undecaprenyl diphosphate galactose-rhamnose in the cytosol. Rhamnosyl transferase, no gene assigned.
- GDP-D-mannose + Undecaprenyl diphosphate galactose-rhamnose => GDP + H+ + Undecaprenyl diphosphate galactose-rhamnose-mannose in the cytosol. Mannosyl transferase, no gene assigned.
- D-Glucose 1-phosphate + H+ + UTP => Diphosphate + UDPglucose in the cytosol. UTP-glucose-1-phosphate uridylyltransferase (irreversible) (EC 2.7.7.9), encoded by WP_015605882.1.
- D-Fructose 6-phosphate + L-Glutamine => D-Glucosamine 6-phosphate + L-Glutamate in the cytosol. Glutamine-fructose-6-phosphate transaminase (EC 2.6.1.16), encoded by WP_015604387.1.
- D-Glucosamine 1-phosphate <=> D-Glucosamine 6-phosphate in the cytosol. Phosphoglucosamine mutase (EC 5.4.2.10), encoded by WP_015605382.1.
- D-Glutamate <=> L-Glutamate in the cytosol. Glutamate racemase (EC 5.1.1.3), encoded by WP_015605535.1.
- GDP + H+ + D-Mannose 1-phosphate => GDP-D-mannose + Phosphate in the cytosol. Mannose-1-phosphate guanylyltransferase (GDP) (EC 2.7.7.22), no gene assigned.
- H2O + Two linked disacharide pentapeptide and tripeptide murein units (uncrosslinked, middle of chain) => D-Alanine + Two linked disacharide tetrapeptide and tripeptide murein units (uncrosslinked, middle of chain) in the extracellular space. Murein D,D-carboxypeptidase (murein5p3p) (periplasm) (EC 3.4.16.4), encoded by WP_015605697.1.
- H2O + 1D-myo-Inositol 1-phosphate => Myo-Inositol + Phosphate in the cytosol. Myo-inositol 1-phosphatase (EC 3.1.3.25), encoded by WP_015604877.1.
- 2 Undecaprenyl-diphospho-N-acetylmuramoyl-(N-acetylglucosamine)-L-ala-D-glu-meso-2,6-diaminopimeloyl-D-ala-D-ala => 2 H+ + Two linked disacharide pentapeptide murein units (uncrosslinked, middle of chain) + 2 Undecaprenyl diphosphate in the extracellular space. Murein polymerizing transglycosylase, encoded by WP_015605911.1.
- Two linked disacharide pentapeptide murein units (uncrosslinked, middle of chain) => D-Alanine + Two disacharide linked murein units, pentapeptide crosslinked tetrapeptide (A2pm->D-ala) (middle of chain) in the extracellular space. Murein crosslinking transpeptidase 1A:(A2pm->D-ala) (periplasm), encoded by WP_015605911.1.
- H2O + Two disacharide linked murein units, pentapeptide crosslinked tetrapeptide (A2pm->D-ala) (middle of chain) => D-Alanine + Two disacharide linked murein units, tetrapeptide corsslinked tetrapeptide (A2pm->D-ala) (middle of chain) in the extracellular space. Murein D,D-carboxypeptidase (murein5px4p) (periplasm) (EC 3.4.16.4), encoded by WP_015605697.1.
- Two linked disacharide pentapeptide murein units (uncrosslinked, middle of chain) => D-Alanyl-D-alanine + Two disacharide linked murein units, pentapeptide corsslinked tripeptide (A2pm->A2pm) (middle of chain) in the extracellular space. Murein crosslinking transpeptidase 1B:(A2pm->A2pm) (periplasm), encoded by WP_015605911.1.
- H2O + Two linked disacharide pentapeptide murein units (uncrosslinked, middle of chain) => D-Alanine + Two linked disacharide pentapeptide and tetrapeptide murein units (uncrosslinked, middle of chain) in the extracellular space. Murein D,D-carboxypeptidase (murein5p5p) (periplasm) (EC 3.4.16.4), encoded by WP_015605697.1.
- H2O + Two linked disacharide pentapeptide and tetrapeptide murein units (uncrosslinked, middle of chain) => D-Alanine + Two linked disacharide tetrapeptide murein units (uncrosslinked, middle of chain) in the extracellular space. Murein D,D-carboxypeptidase (murein5p4p) (periplasm) (EC 3.4.16.4), encoded by WP_015605697.1.
- Two linked disacharide pentapeptide murein units (uncrosslinked, middle of chain) + Undecaprenyl-diphospho-N-acetylmuramoyl-(N-acetylglucosamine)-L-ala-D-glu-meso-2,6-diaminopimeloyl-D-ala-D-ala => H+ + Three linked disacharide pentapeptide murein units (uncrosslinked, middle of chain) + Undecaprenyl diphosphate in the extracellular space. Murein polymerizing transglycosylase 2 (three linked units), encoded by WP_015605911.1.
- Three linked disacharide pentapeptide murein units (uncrosslinked, middle of chain) => 2 D-Alanine + Three disacharide linked murein units (pentapeptide crosslinked tetrapeptide (A2pm->D-ala) tetrapeptide corsslinked tetrapeptide (A2pm->D-ala)) (middle of chain) in the extracellular space. Murein crosslinking transpeptidase 1A:(A2pm->D-ala) (periplasm), encoded by WP_015605911.1.
- H2O + Three disacharide linked murein units (pentapeptide crosslinked tetrapeptide (A2pm->D-ala) tetrapeptide corsslinked tetrapeptide (A2pm->D-ala)) (middle of chain) => D-Alanine + Three disacharide linked murein units (tetrapeptide crosslinked tetrapeptide (A2pm->D-ala) & tetrapeptide corsslinked tetrapeptide (A2pm->D-ala)) (middle of chain) in the extracellular space. Murein D,D-carboxypeptidase (murein5px4px4p) (periplasm) (EC 3.4.16.4), encoded by WP_015605697.1.
- H2O + Undecaprenyl diphosphate => H+ + Phosphate + Undecaprenyl phosphate in the extracellular space. Undecaprenyl-diphosphatase (periplasm), encoded by WP_015605705.1.
- H2O + Undecaprenyl diphosphate => H+ + Phosphate + Undecaprenyl phosphate in the cytosol. Undecaprenyl-diphosphatase, encoded by WP_015605705.1.
- 2 H+ + Undecaprenyl phosphate + UDPgalactose => UMP + Undecaprenyl diphosphate galactose in the cytosol. Undecaprenol-phosphate galactosephosphotransferase, no gene assigned.